Hyphomicrobium-nitrativorans (paromita98/RECONSTRUCTION-OF-GENOME-SCALE-METABOLIC-MODEL): stachyose degradation
Organism: Hyphomicrobium nitrativorans
4 reactions and 2 genes.

- UTP + Glucose-1-phosphate <-> PPi + UDP-glucose in the cytosol. UTP:alpha-D-glucose-1-phosphate uridylyltransferase (EC 2.7.7.64, 2.7.7.9), encoded by NC_022997_1_3208675_3209529.
- UDP-glucose <-> UDP-galactose in the cytosol. UDPglucose 4-epimerase (EC 5.1.3.2), encoded by NC_022997_1_3033087_3034052.
- UDP-N-acetylglucosamine <-> UDP-N-acetyl-D-galactosamine in the cytosol. UDP-N-acetyl-D-glucosamine 4-epimerase (EC 5.1.3.2), encoded by NC_022997_1_3033087_3034052.
- dTDPglucose <-> dTDP-galactose in the cytosol. dTDPglucose 4-epimerase (EC 5.1.3.2), encoded by NC_022997_1_3033087_3034052.